Citric Acid Cycle in an organism or community that the file does not name
Subsystem of E. coli iJR904 (bioasp/meneco-pp), a genome-scale metabolic model of an organism or community that the file does not name. It holds 13 reactions.
The model file names no subsystems; reactions are grouped by the subsystem or pathway that their identifiers have in BiGG, VMH, KEGG or MetaCyc, so a group may be only a fragment of its pathway.

1. Fumarate reductase, EC 1.3.99.1
   2-Demethylmenaquinol 8 + Fumarate -> Succinate + 2-Demethylmenaquinone 8  (cytosol)

2. Succinyl-CoA synthetase (ADP-forming), EC 6.2.1.5
   ATP C10H12N5O13P3 + CoA + Succinate <-> ADP C10H12N5O10P2 + Succinyl-CoA + Phosphate  (cytosol)

3. Fumarase, EC 4.2.1.2
   Fumarate + H2O <-> mal-L  (cytosol)

4. Malate dehydrogenase, EC 1.1.1.299, 1.1.1.37
   mal-L + NAD+ <-> H+ + Oxaloacetate + NADH  (cytosol)

5. Citrate synthase, EC 2.3.3.1, 2.3.3.16, 2.3.3.3
   Acetyl-CoA + H2O + Oxaloacetate -> H+ + Citrate + CoA  (cytosol)

6. Aconitase (half-reaction A, Citrate hydro-lyase), EC 4.2.1.3
   Citrate <-> H2O + acon-C  (cytosol)

7. Aconitase (half-reaction B, Isocitrate hydro-lyase), EC 4.2.1.3
   acon-C + H2O <-> Isocitrate  (cytosol)

8. Isocitrate dehydrogenase (NADP), EC 1.1.1.42
   Isocitrate + NADP+ <-> CO2 + 2-Oxoglutarate + NADPH  (cytosol)

9. 2-Oxogluterate dehydrogenase, EC 1.2.1.52, 1.2.4.2, 1.8.1.4
   2-Oxoglutarate + CoA + NAD+ -> CO2 + Succinyl-CoA + NADH  (cytosol)

10. Citrate lyase, EC 4.1.3.6
   Citrate -> Acetate + Oxaloacetate  (cytosol)

11. Malate dehydrogenase (ubiquinone 8 as acceptor)
   mal-L + Ubiquinone-8 -> Ubiquinol-8 + Oxaloacetate  (cytosol)

12. Malate dehydrogenase (menaquinone 8 as acceptor)
   mal-L + Menaquinone 8 -> Menaquinol 8 + Oxaloacetate  (cytosol)

13. Fumarate reductase
   Fumarate + Menaquinol 8 -> Succinate + Menaquinone 8  (cytosol)